One subsystem of lane122s000603_bin.3.o (franciscozorrilla/soil_auxo), a genome-scale metabolic model of an organism or community that the file does not name: 3 reactions and 2 genes.
The model file names no subsystems; reactions are grouped by the subsystem or pathway that their identifiers have in BiGG, VMH, KEGG or MetaCyc, so a group may be only a fragment of its pathway.

- Dihydroxyacetone phosphate -> Methylglyoxal + Phosphate in the cytosol. Methylglyoxal synthase (EC 4.2.3.3), spontaneous (no gene).
- H+ + Methylglyoxal + NADPH -> Acetol cytosol + NADP+ in the cytosol. Aldose reductase (methylglyoxal) (EC 1.1.1.-), encoded by k141_199049_flag_1_multi_2_0000_len_1547_2.
- Reduced glutathione + Methylglyoxal -> (R)-S-Lactoylglutathione in the cytosol. Lactoylglutathione lyase (EC 4.4.1.5), encoded by k141_139654_flag_1_multi_2_0000_len_2284_3.

Genes: k141_199049_flag_1_multi_2_0000_len_1547_2, k141_139654_flag_1_multi_2_0000_len_2284_3

Subsystem: Methylglyoxal Metabolism